BTH_with_gprs.xml~ (wbryant/incognito): Citric Acid Cycle
Organism: Bacteroides thetaiotaomicron VPI-5482
12 reactions and 17 genes.
The model file names no subsystems; reactions are grouped by the subsystem or pathway that their identifiers have in BiGG, VMH, KEGG or MetaCyc, so a group may be only a fragment of its pathway.

- Citrate <=> H2O + cis-Aconitate in the cytoplasm. aconitase (half-reaction A, Citrate hydro-lyase) (EC 4.2.1.3), encoded by BT_2072.
- H2O + cis-Aconitate <=> Isocitrate in the cytoplasm. aconitase (half-reaction B, Isocitrate hydro-lyase) (EC 4.2.1.3), encoded by BT_2072.
- NADP+ + Isocitrate <=> 2-Oxoglutarate + NADPH + CO2 in the cytoplasm. isocitrate dehydrogenase (NADP) (EC 1.1.1.42), encoded by BT_2071.
- 2-Oxoglutarate + CoA + 2 ferredoxin (oxidized) 2[4Fe-4S] <=> H+ + CO2 + Succinyl-CoA + 2 ferredoxin (reduced) 2[4Fe-4S] in the cytoplasm. 2-oxoglutarate synthase (reversible), encoded by (BT_0329 and BT_0330 and BT_0331 and BT_0333) or (BT_2836 and BT_2837).
- CoA + ATP(4-) + Succinate <=> phosphate + ADP + Succinyl-CoA in the cytoplasm. succinyl-CoA synthetase (ADP-forming) (EC 6.2.1.5), encoded by BT_0787 and BT_0788.
- H2O + Acetyl-CoA + Oxaloacetate => H+ + CoA + Citrate in the cytoplasm. citrate synthase (EC 2.3.3.1, 2.3.3.16, 2.3.3.3), encoded by BT_2070.
- Fumarate + Menaquinol 8 => Menaquinone 8 + Succinate in the cytoplasm. fumarate reductase, encoded by BT_3054 and BT_3055.
- Succinate + FAD <=> Fumarate + FADH2 in the cytoplasm. succinate dehydrogenase (EC 1.3.5.1), encoded by BT_3054 and BT_3055.
- Fumarate + 2-Demethylmenaquinol 8 => 2-Demethylmenaquinone 8 + Succinate in the cytoplasm. fumarate reductase (EC 1.3.99.1), encoded by BT_3054 and BT_3055.
- H2O + Fumarate <=> L-Malate in the cytoplasm. fumarase (EC 4.2.1.2), encoded by BT_2256.
- NAD+ + L-Malate <=> H+ + NADH + Oxaloacetate in the cytoplasm. malate dehydrogenase (EC 1.1.1.299, 1.1.1.37), encoded by BT_2510 or BT_3911.
- ATP(4-) + Oxaloacetate <=> CO2 + ADP + Phosphoenolpyruvate in the cytoplasm. phosphoenolpyruvate carboxykinase, encoded by BT_2790.